A KEGG organism pathway
Organism: Sulfitobacter sp. S190 (Prokaryotes > Bacteria > Alphaproteobacteria > Sulfitobacter)
Derived from the reference map by orthology, which does not show that the pathway is active here.
Only part of this genome's gene assignments is listed here.

Reactions
* L-Glutamate => L-Glutamyl 5-phosphate. ATP + L-Glutamate <=> ADP + L-Glutamyl 5-phosphate (R00239, EC 2.7.2.11). Catalysed by glutamate 5-kinase: proB (K3756_08425).
* L-Glutamyl 5-phosphate => L-Glutamate 5-semialdehyde. L-Glutamate 5-semialdehyde + Orthophosphate + NADP+ <=> L-Glutamyl 5-phosphate + NADPH + H+ (R03313, EC 1.2.1.41). Catalysed by glutamate-5-semialdehyde dehydrogenase: K3756_08420.

The pathway described above: Carbapenem biosynthesis - Sulfitobacter sp. S190
KEGG pathway susq00332
Class: Metabolism > Biosynthesis of other secondary metabolites
